One subsystem of AGORA2 Vallitalea sp S15, a genome-scale metabolic model of Vallitalea sp S15, version 2.01: 5 reactions and 7 genes.

1. 8-amino-7-oxononanoate synthase, EC 2.3.1.47
   L-alanine + proton + Pimeloyl-CoA <-> 8-Amino-7-oxononanoate + Carbon dioxide + Coenzyme A  (cytosol)
   Genes: C1Y58_RS07725
   MetaNetX MNXR733

2. adenosylmethionine-8-amino-7-oxononanoate transaminase, EC 2.6.1.62
   8-Amino-7-oxononanoate + S-Adenosyl-L-methionine <-> S-Adenosyl-4-methylthio-2-oxobutanoate + 7,8-Diaminononanoate  (cytosol)
   Genes: C1Y58_RS17110
   MetaNetX MNXR700

3. dethiobiotin synthase, EC 6.3.3.3
   ATP + Carbon dioxide + 7,8-Diaminononanoate -> ADP + Dethiobiotin + 3 proton + hydrogenphosphate  (cytosol)
   Genes: C1Y58_RS09315
   MetaNetX MNXR1455

4. Biotin synthase, EC 2.8.1.6
   S-Adenosyl-L-methionine + Dethiobiotin + Sulfur -> Biotin + 5-Deoxyadenosine + proton + L-methionine  (cytosol)
   Genes: C1Y58_RS03760
   MetaNetX MNXR81823

5. biotin-carboxyl-carrier-protein:carbon-dioxide ligase (ADP-forming)
   Holocarboxylase (biotin covalent bound to Lys residue of apoC) + ATP + Bicarbonate -> ADP + Carboxybiotin-carboxyl-carrier protein + proton + hydrogenphosphate  (cytosol)
   Genes: unknown gene and C1Y58_RS21685 and C1Y58_RS14265 and C1Y58_RS21695

Subsystem: Biotin metabolism